Valine, leucine and isoleucine biosynthesis in Dialister invisus (metagenomic species pangenome msp_0212)
Subsystem of Gut microbiome atlas model msp_0212, a genome-scale metabolic model of Dialister invisus (metagenomic species pangenome msp_0212). It holds 9 reactions.
The model file names no subsystems; reactions are grouped by the subsystem or pathway that their identifiers have in BiGG, VMH, KEGG or MetaCyc, so a group may be only a fragment of its pathway.

1. rxn00735, EC 1.1.1.85
   NADH + CO2 + 2-Oxobutyrate <-> NAD + D-erythro-3-Methylmalate  (cytosol)

2. rxn02751
   H2O + Citraconate <-> D-erythro-3-Methylmalate  (cytosol)

3. 3-Carboxy-3-hydroxy-4-methylpentanoate 3-methyl-2-oxobutanoate-lyase (rxn00902), EC 2.3.3.13, 4.1.3.12
   H2O + Acetyl-CoA + 3-Methyl-2-oxobutanoate -> CoA + H+ + 2-Isopropylmalate  (cytosol)

4. 2-Isopropylmalate hydro-lyase (rxn02789), EC 4.2.1.33
   2-Isopropylmalate <-> H2O + 2-Isopropylmaleate  (cytosol)

5. 3-Isopropylmalate hydro-lyase (rxn02811), EC 4.2.1.33
   3-Isopropylmalate <-> H2O + 2-Isopropylmaleate  (cytosol)

6. 3-Isopropylmalate:NAD+ oxidoreductase (rxn03062), EC 1.1.1.85
   NAD + 3-Isopropylmalate <-> NADH + H+ + 2-isopropyl-3-oxosuccinate  (cytosol)

7. rxn05109, EC 2.3.3.-, 2.3.1.182
   H2O + Pyruvate + Acetyl-CoA -> CoA + H+ + D-Citramalate  (cytosol)

8. (R)-2-Methylmalate hydro-lyase (rxn02749), EC 4.2.1.35
   D-Citramalate <-> H2O + Citraconate  (cytosol)

9. 2-aceto-2-hydroxybutanoate synthase (rxn08043), EC 4.1.3.18
   Pyruvate + H+ + 2-Oxobutyrate -> CO2 + 2-Aceto-2-hydroxybutanoate  (cytosol)